Pentose phosphate pathway in Listeria monocytogenes
Subsystem of Listeria_monocytogenes_FSL_R2_561 (opencobra/cobratoolbox), a genome-scale metabolic model of Listeria monocytogenes. It holds 16 reactions and 31 genes.

1. beta-D-Glucose-6-phosphateNADP+ 1-oxoreductase (G6PBDH), EC 1.1.1.363, 1.1.1.49
   Nicotinamide adenine dinucleotide phosphate + beta-D-glucose 6-phosphate <-> proton + Nicotinamide adenine dinucleotide phosphate - reduced + 6-phospho-D-glucono-1,5-lactone  (cytosol)
   Genes: 393126.8.peg.2064

2. glucose 6-phosphate dehydrogenase (G6PDH2r), EC 1.1.1.363, 1.1.1.49
   Nicotinamide adenine dinucleotide phosphate + D-Glucose 6-phosphate <-> proton + Nicotinamide adenine dinucleotide phosphate - reduced + 6-phospho-D-glucono-1,5-lactone  (cytosol)
   Genes: 393126.8.peg.2064

3. 6-phosphogluconolactonase (PGL), EC 3.1.1.31
   Water + 6-phospho-D-glucono-1,5-lactone -> proton + 6-Phospho-D-gluconate  (cytosol)
   Genes: 393126.8.peg.571

4. phosphogluconate dehydrogenase (GND), EC 1.1.1.351, 1.1.1.44
   Nicotinamide adenine dinucleotide phosphate + 6-Phospho-D-gluconate -> Nicotinamide adenine dinucleotide phosphate - reduced + carbon dioxide + D-ribulose 5-phosphate(2-)  (cytosol)
   Genes: 393126.8.peg.1453

5. ribulose 5-phosphate 3-epimerase (RPE), EC 5.1.3.1
   D-ribulose 5-phosphate(2-) <-> D-xylulose 5-phosphate(2-)  (cytosol)
   Genes: 393126.8.peg.2755 or 393126.8.peg.512 or 393126.8.peg.1904 or 393126.8.peg.2757 or 393126.8.peg.518

6. transketolase (TKT1), EC 2.2.1.1
   alpha-D-Ribose 5-phosphate + D-xylulose 5-phosphate(2-) <-> Glyceraldehyde 3-phosphate + Sedoheptulose 7-phosphate  (cytosol)
   Genes: 393126.8.peg.348 or (393126.8.peg.1062 and 393126.8.peg.1061) or 393126.8.peg.2756 or 393126.8.peg.1381

7. 2-Deoxy-D-ribose-5-phosphate acetaldehyde-lyase (DRPAr)
   2-deoxy-D-ribose 5-phosphate(2-) <-> acetaldehyde + Glyceraldehyde 3-phosphate  (cytosol)
   Genes: 393126.8.peg.2081

8. transaldolase (TALA), EC 2.2.1.2
   Glyceraldehyde 3-phosphate + Sedoheptulose 7-phosphate <-> D-Erythrose 4-phosphate + D-Fructose 6-phosphate  (cytosol)
   Genes: 393126.8.peg.659 or 393126.8.peg.513 or 393126.8.peg.349 or 393126.8.peg.2849

9. Sedoheptulose 1,7-bisphosphate D-glyceraldehyde-3-phosphate-lyase (FBA3), EC 4.1.2, 4.1.2.13
   Sedoheptulose 1,7-bisphosphate <-> D-Erythrose 4-phosphate + Dihydroxyacetone phosphate  (cytosol)
   Genes: 393126.8.peg.2650 or 393126.8.peg.2222

10. transketolase (TKT2), EC 2.2.1.1
   D-Erythrose 4-phosphate + D-xylulose 5-phosphate(2-) <-> Glyceraldehyde 3-phosphate + D-Fructose 6-phosphate  (cytosol)
   Genes: 393126.8.peg.348 or (393126.8.peg.1062 and 393126.8.peg.1061) or 393126.8.peg.2756 or 393126.8.peg.1381

11. ATPSedoheptulose 7-phosphate 1-phosphotransferase (PFK_3), EC 2.7.1, 2.7.1.11
   ATP + Sedoheptulose 7-phosphate -> proton + ADP + Sedoheptulose 1,7-bisphosphate  (cytosol)
   Genes: 393126.8.peg.1651

12. ribose-5-phosphate isomerase (RPI), EC 5.3.1.6
   alpha-D-Ribose 5-phosphate <-> D-ribulose 5-phosphate(2-)  (cytosol)
   Genes: 393126.8.peg.758 or 393126.8.peg.511 or 393126.8.peg.351 or 393126.8.peg.1004 or 393126.8.peg.2770 or 393126.8.peg.2758

13. gluconokinase (GNK), EC 2.7.1.12
   ATP + D-gluconate -> proton + ADP + 6-Phospho-D-gluconate  (cytosol)
   Genes: 393126.8.peg.2818

14. phosphopentomutase (PPM), EC 5.4.2, 5.4.2.2, 5.4.2.7
   alpha-D-Ribose 1-phosphate <-> alpha-D-Ribose 5-phosphate  (cytosol)
   Genes: 393126.8.peg.2040

15. phosphoribosylpyrophosphate synthetase (PRPPS), EC 2.7.6.1
   ATP + alpha-D-Ribose 5-phosphate <-> proton + AMP + 5-Phospho-alpha-D-ribose 1-diphosphate  (cytosol)
   Genes: 393126.8.peg.201 or 393126.8.peg.522

16. 2-Deoxy-D-ribose 1-phosphate 1,5-phosphomutase Pentose phosphate pathway EC:5.4.2.7 (r0570)
   2-Deoxy-D-ribose 1-phosphate <-> 2-deoxy-D-ribose 5-phosphate(2-)  (cytosol)
   Genes: 393126.8.peg.2040

Genes: 393126.8.peg.2081, 393126.8.peg.2650, 393126.8.peg.2222, 393126.8.peg.2064, 393126.8.peg.1453, 393126.8.peg.2818, 393126.8.peg.1651, 393126.8.peg.571, 393126.8.peg.2040, 393126.8.peg.201, 393126.8.peg.522, 393126.8.peg.2755, 393126.8.peg.512, 393126.8.peg.1904, 393126.8.peg.2757, 393126.8.peg.518, 393126.8.peg.758, 393126.8.peg.511, 393126.8.peg.351, 393126.8.peg.1004, 393126.8.peg.2770, 393126.8.peg.2758, 393126.8.peg.659, 393126.8.peg.513, 393126.8.peg.349, 393126.8.peg.2849, 393126.8.peg.348, 393126.8.peg.1062, 393126.8.peg.1061, 393126.8.peg.2756, 393126.8.peg.1381